927787.3 (emmamglass/ProbioticsAndWomensHealth): Nicotinate and nicotinamide metabolism
Organism: Microbulbifer mangrovi
20 reactions and 29 genes.
The model file names no subsystems; reactions are grouped by the subsystem or pathway that their identifiers have in BiGG, VMH, KEGG or MetaCyc, so a group may be only a fragment of its pathway.
Gene identifiers with a prefix, such as maga:Mag101_10510, appear to be sequence matches in KEGG and can belong to other species.

reaction | equation | compartment | EC | gene rule | PMID
rxn38181_c: NAD diphosphatase | H2O + NAD => Nicotinamide ribonucleotide + AMP + 2 H+ | cytosol | 3.6.1.22, 3.6.1.9 | mpa:MAP_3299c or maga:Mag101_10510 or acio:EAG14_06690 or mhyd:GTQ55_07660 | -
rxn30860_c: Nicotinamide ribonucleotide phosphohydrolase | H2O + Nicotinamide ribonucleotide <=> Phosphate + N-Ribosylnicotinamide | cytosol | 3.1.3.5 | hahe:ENC22_10525 or mhyd:GTQ55_01025 or mhyd:GTQ55_09305 or bih:BIP78_1623 | -
rxn01646_c: N-Ribosylnicotinamide:orthophosphate ribosyltransferase | N-Ribosylnicotinamide + Phosphate <=> Nicotinamide + H+ + Ribose 1-phosphate | cytosol | 2.4.2.1 | olo:ADJ70_08330 | -
rxn01647_c: Nicotinate D-ribonucleoside:orthophosphate ribosyltransferase | Nicotinate D-ribonucleoside + Phosphate <=> Niacin + H+ + Ribose 1-phosphate | cytosol | 2.4.2.1 | olo:ADJ70_08330 | -
rxn16315_c: nicotinate:cytochrome 6-oxidoreductase (hydroxylating) | 2 Ferricytochrome + H2O + Niacin <=> 2 Ferrocytochrome + 6-Hydroxynicotinate + 2 H+ | cytosol | 1.17.2.1 | sus:Acid_4799 or ttr:Tter_2353 | -
rxn31946_c: Nicotinate Phosphoribosyltransferase | PPi + Nicotinate ribonucleotide <=> PRPP + Niacin | cytosol | 2.4.2.11 | aaxa:NCTC10138_01451 | -
rxn15165_c: N-ribosylnicotinamide ribohydrolase | H2O + N-Ribosylnicotinamide => beta-D-Ribofuranose + H+ + Nicotinamide | cytosol | 3.2.2.-, 3.2.2.1 | pmes:FX988_02516 | -
rxn01671_c: ATP:N-ribosylnicotinamide 5'-phosphotransferase | ATP + N-Ribosylnicotinamide <=> ADP + H+ + Nicotinamide ribonucleotide | cytosol | 2.7.1.22 | pfv:Psefu_1622 | -
rxn01669_c: Nicotinamide-D-ribonucleotide amidohydrolase | H2O + Nicotinamide ribonucleotide <=> NH3 + Nicotinate ribonucleotide | cytosol | 3.5.1.42 | mhyd:GTQ55_05720 | -
rxn02154_c: Deamino-NAD+ nucleotidohydrolase | Deamido-NAD + H2O <=> Nicotinate ribonucleotide + AMP + 2 H+ | cytosol | 3.6.1.22, 3.6.1.9 | mpa:MAP_3299c or maga:Mag101_10510 or acio:EAG14_06690 or mhyd:GTQ55_07660 | -
rxn02400_c: Nicotinate D-ribonucleotide phosphohydrolase | H2O + Nicotinate ribonucleotide => Phosphate + Nicotinate D-ribonucleoside | cytosol | 3.1.3.5 | hahe:ENC22_10525 or mhyd:GTQ55_01025 or mhyd:GTQ55_09305 or bih:BIP78_1623 | -
rxn35310_c: Atp:Nicotinamide-Nucleotide Adenylyltransferase, Nucleus | ATP + Nicotinate ribonucleotide => PPi + Deamido-NAD | cytosol | 2.7.7.1, 2.7.7.18 | gdj:Gdia_1083 or mhyd:GTQ55_05135 or pfv:Psefu_1622 | -
rxn33083_c: Nad(+) Synthase (Glutamine-Hydrolysing) | H2O + ATP + L-Glutamine + Deamido-NAD => NAD + PPi + AMP + L-Glutamate + 2 H+ | cytosol | 6.3.5.1 | mhyd:GTQ55_04210 or lhk:LHK_01269 | -
rxn35311_c: Atp:Nicotinamide-Nucleotide Adenylyltransferase, Nucleus | ATP + Nicotinamide ribonucleotide <=> NAD + PPi | cytosol | 2.7.7.1, 2.7.7.18 | gdj:Gdia_1083 or mhyd:GTQ55_05135 or pfv:Psefu_1622 | -
rxn38696_c: Rxnbwi-19.X | ATP + NAD <=> NADP + ADP + H+ | cytosol | 2.7.1.23 | hma:rrnAC0821 or mhyd:GTQ55_08005 | -
rxn02204_c: Methylitaconate delta2-delta3-isomerase | Methylitaconate <=> Dimethylmaleic acid | cytosol | 5.3.3.6 | dku:Desku_3124 | -
rxn20003_c: L-Aspartate Oxidase | O2 + L-Aspartate => H2O2 + Iminoaspartate | cytosol | 1.4.3.16 | mhyd:GTQ55_11180 | -
rxn20661_c: Quinolinate Synthase | Iminoaspartate + Glycerone-phosphate => Quinolinate + 2 H2O + Phosphate + H+ | cytosol | 2.5.1.72 | mhyd:GTQ55_04825 or saga:M5M_19155 | -
rxn32580_c: Nad(P)(+) Transhydrogenase (B-Specific) | NAD + NADPH <=> NADH + NADP | cytosol | 1.6.1.1, 1.6.1.2, 1.6.1.3 | mhyd:GTQ55_08265 or mhyd:GTQ55_14320 or mhyd:GTQ55_14325 | -
rxn02523_c: Maleamate Amidohydrolase | Maleate + NH3 <=> Maleamate + H2O | cytosol | 3.5.1.107 | mhyd:GTQ55_10270 | -

Genes: olo:ADJ70_08330, mpa:MAP_3299c, maga:Mag101_10510, acio:EAG14_06690, mhyd:GTQ55_07660, hahe:ENC22_10525, mhyd:GTQ55_01025, mhyd:GTQ55_09305, bih:BIP78_1623, pmes:FX988_02516, hma:rrnAC0821, mhyd:GTQ55_08005, dku:Desku_3124, sus:Acid_4799, ttr:Tter_2353, mhyd:GTQ55_04210, lhk:LHK_01269, mhyd:GTQ55_04825, saga:M5M_19155, aaxa:NCTC10138_01451, mhyd:GTQ55_11180, mhyd:GTQ55_05720, mhyd:GTQ55_08265, mhyd:GTQ55_14320, mhyd:GTQ55_14325, gdj:Gdia_1083, mhyd:GTQ55_05135, pfv:Psefu_1622, mhyd:GTQ55_10270